1263761.3 (emmamglass/Bacterial_Pathogens_GENRE_Database): Methane metabolism
Organism: Mycoplasmoides pneumoniae 39443
5 reactions and 6 genes.
The model file names no subsystems; reactions are grouped by the subsystem or pathway that their identifiers have in BiGG, VMH, KEGG or MetaCyc, so a group may be only a fragment of its pathway.
Gene identifiers with a prefix, such as mpn:MPN302, appear to be sequence matches in KEGG and can belong to other species.

1. Phosphofructokinase, EC 2.7.1.11
   D-fructose-6-phosphate + ATP <-> ADP + H+ + D-fructose-1,6-bisphosphate  (cytosol)
   Genes: mpn:MPN302

2. Fructose-Bisphosphate Aldolase, Putative, EC 4.1.2.13
   Glycerone-phosphate + Glyceraldehyde3-phosphate <-> D-fructose-1,6-bisphosphate  (cytosol)
   Genes: mpm:MPNA0250

3. RXN-2962, EC 1.-.-.-, 1.1.1.284
   S-(Hydroxymethyl)glutathione + NAD <-> S-Formylglutathione + NADH + H+  (cytosol)
   Genes: phb:HYN04_09505

4. 5,10-methylenetetrahydromethanopterin:glycine hydroxymethyltransferase, EC 2.1.2.-, 2.1.2.1
   H4MPT + L-Serine <-> 5,10-Methylenetetrahydromethanopterin + H2O + Glycine  (cytosol)
   Genes: mpm:MPNA5760

5. L-glutamate:coenzyme gamma-F420-2 (ADP-forming), EC 6.3.2.32
   Coenzyme F420 + ATP + L-Glutamate -> 5-O-({[(2S)-1-{[(1S)-1-carboxylato-4-{[(1S)-1-carboxylato-4-{[(1S)-1,3-dicarboxylatopropyl]amino}-4-oxobutyl]amino}-4-oxobutyl]amino}-1-oxopropan-2-yl]oxy}phosphinato)-1-deoxy-1-(8-hydroxy-2,4-dioxo-2H-pyrimido[4,5-b]quinolin-3-id-10(4H)-yl)-D-ribitol + ADP + Phosphate + H+  (cytosol)
   Genes: anr:Ana3638_16390 or pbut:DTO10_04465

Genes: mpn:MPN302, phb:HYN04_09505, mpm:MPNA5760, mpm:MPNA0250, anr:Ana3638_16390, pbut:DTO10_04465